AGORA2 Klebsiella pneumoniae VAKPC270: Pyrimidine synthesis
Organism: Klebsiella pneumoniae VAKPC270
23 reactions and 22 genes.
Reactions are grouped by the subsystem they have in other AGORA2 strains.

- 2 ATP + L-glutamine + H2O + Bicarbonate => 2 ADP + Carbamoyl phosphate + L-glutamate + 2 H+ + phosphate in the cytoplasm. Carbamoyl-Phosphate Synthase (Glutamine-Hydrolysing) (EC 6.3.5.5), encoded by 1284829.3.3428_1.peg or 1284829.3.3429_4.peg.
- L-aspartate + Carbamoyl phosphate => N-Carbamoyl-L-aspartate + H+ + phosphate in the cytoplasm. aspartate carbamoyltransferase (EC 2.1.3.2), encoded by 1284829.3.4446_5.peg.
- (S)-dihydroorotate + H2O <=> N-Carbamoyl-L-aspartate + H+ in the cytoplasm. Dihydroorotase (EC 3.5.2.3), encoded by 1284829.3.4550_6.peg.
- ATP + L-glutamine + H2O + UTP => ADP + CTP + L-glutamate + 2 H+ + phosphate in the cytoplasm. CTP Synthase (Glutamine) (EC 6.3.4.2), encoded by 1284829.3.4645_19.peg or 1284829.3.806_19.peg.
- (S)-dihydroorotate + Ubiquinone-8 => Orotate + Ubiquinol-8 in the cytoplasm. dihydoorotic acid dehydrogenase (quinone8) (EC 1.3.5.2), encoded by 1284829.3.1102_7.peg.
- Orotate + 5-Phospho-alpha-D-ribose 1-diphosphate => Orotidine 5-phosphate + Diphosphate in the cytoplasm. Orotidine-5-phosphate pyrophosphate phosphoribosyltransferase (EC 2.4.2.10), encoded by 1284829.3.4781_13.peg.
- H+ + Orotidine 5-phosphate => CO2 + UMP in the cytoplasm. Orotidine-5-Phosphate Decarboxylase (EC 4.1.1.23), encoded by 1284829.3.3064_14.peg.
- (S)-dihydroorotate + Menaquinone 8 => Menaquinol 8 + Orotate in the cytoplasm. dihydroorotic acid (menaquinone-8) (EC 1.3.5.2), encoded by 1284829.3.1102_7.peg.
- ATP + Uridine => ADP + H+ + UMP in the cytoplasm. Uridine Kinase (ATP:Uridine) (EC 2.7.1.213, 2.7.1.48), encoded by HK42_RS06265 or WP_002912442.1 or WP_004197968.1 or HK42_RS11770.
- Cytidine + dCTP => CMP + dCDP + H+ in the cytoplasm. cytidine kinase (dCTP:Cytidine) (EC 2.7.1.48), encoded by HK42_RS06265 or WP_004197968.1 or HK42_RS11770.
- Cytidine + dUTP => CMP + dUDP + H+ in the cytoplasm. cytidine kinase (dUTP:Cytidine) (EC 2.7.1.48), encoded by HK42_RS06265 or HK42_RS11770 or WP_004197968.1.
- Cytidine + dATP => CMP + dADP + H+ in the cytoplasm. cytidine kinase (dATP:Cytidine) (EC 2.7.1.48), encoded by HK42_RS06265 or HK42_RS11770 or WP_004197968.1.
- Cytidine + dGTP => CMP + dGDP + H+ in the cytoplasm. cytidine kinase (dGTP:Cytidine) (EC 2.7.1.48), encoded by HK42_RS06265 or WP_004197968.1 or HK42_RS11770.
- Cytidine + dTTP => CMP + dTDP + H+ in the cytoplasm. cytidine kinase (dTTP:Cytidine) (EC 2.7.1.48), encoded by HK42_RS06265 or HK42_RS11770 or WP_004197968.1.
- GTP + Uridine => GDP + H+ + UMP in the cytoplasm. uridine kinase (GTP:Uridine) (EC 2.7.1.48), encoded by HK42_RS06265 or WP_002912442.1 or WP_004197968.1 or HK42_RS11770.
- ITP(3-) + Uridine => H+ + IDP(3-) + UMP in the cytoplasm. uridine kinase (ITP:Uridine) (EC 2.7.1.48), encoded by HK42_RS06265 or WP_002912442.1 or HK42_RS11770 or WP_004197968.1.
- Uridine + UTP => H+ + UDP + UMP in the cytoplasm. uridine kinase (UTP:Uridine) (EC 2.7.1.48), encoded by HK42_RS06265 or WP_004197968.1 or HK42_RS11770.
- dCTP + Uridine => dCDP + H+ + UMP in the cytoplasm. uridine kinase (dCTP:Uridine) (EC 2.7.1.48), encoded by HK42_RS06265 or HK42_RS11770 or WP_004197968.1.
- dUTP + Uridine => dUDP + H+ + UMP in the cytoplasm. uridine kinase (dUTP:Uridine) (EC 2.7.1.48), encoded by HK42_RS06265 or HK42_RS11770 or WP_004197968.1.
- dATP + Uridine => dADP + H+ + UMP in the cytoplasm. uridine kinase (dATP:Uridine) (EC 2.7.1.48), encoded by HK42_RS06265 or WP_004197968.1 or HK42_RS11770.
- dGTP + Uridine => dGDP + H+ + UMP in the cytoplasm. uridine kinase (dGTP:Uridine) (EC 2.7.1.48), encoded by HK42_RS06265 or HK42_RS11770 or WP_004197968.1.
- dTTP + Uridine => dTDP + H+ + UMP in the cytoplasm. uridine kinase (dTTP:Uridine) (EC 2.7.1.48), encoded by HK42_RS06265 or HK42_RS11770 or WP_004197968.1.
- alpha-D-Ribose 5-phosphate + uracil <=> H2O + Pseudouridine 5-phosphate in the cytoplasm. yUMP synthetase (EC 4.2.1.70), encoded by (HK42_RS13850 and HK42_RS18765) or (HK42_RS05775 and HK42_RS03825 and HK42_RS03560 and HK42_RS19395 and (HK42_RS20870 or HK42_RS09540) and HK42_RS11215).